Carnobacterium_maltaromaticum_S39_bc39__testmultiplegenomes.RAST.fbamodel (TheMEMOLab/SalmonMicrobialGenomeAtlas_SMGA), a genome-scale metabolic model of Carnobacterium maltaromaticum: subsystems with one or two reactions
The model file names no subsystems; reactions are grouped by the subsystem or pathway that their identifiers have in BiGG, VMH, KEGG or MetaCyc, so a group may be only a fragment of its pathway.

glycerol-3-phosphate to cytochrome bo oxidase electron transfer
1. sn glycerol 3 phosphate ubiquinone 8 oxidoreductase (rxn08556_c0), EC 1.1.5.3, 1.1.99.5
   Glycerol-3-phosphate + Ubiquinone-8 => Glycerone-phosphate + Ubiquinol-8  (cytosol_0)
   Genes: Carnobacterium_maltaromaticum_S39_bc39__testmultiplegenomes.RAST.CDS.1554 or Carnobacterium_maltaromaticum_S39_bc39__testmultiplegenomes.RAST.CDS.1556 or Carnobacterium_maltaromaticum_S39_bc39__testmultiplegenomes.RAST.CDS.1557 or Carnobacterium_maltaromaticum_S39_bc39__testmultiplegenomes.RAST.CDS.1555
2. anaerobic glycerol 3 phosphate dehydrogenase (rxn08558_c0), EC 1.1.5.3, 1.1.99.5
   Glycerol-3-phosphate + 2-Demethylmenaquinone 8 => Glycerone-phosphate + 2-Demethylmenaquinol 8  (cytosol_0)
   Genes: Carnobacterium_maltaromaticum_S39_bc39__testmultiplegenomes.RAST.CDS.1556 or Carnobacterium_maltaromaticum_S39_bc39__testmultiplegenomes.RAST.CDS.1554 or Carnobacterium_maltaromaticum_S39_bc39__testmultiplegenomes.RAST.CDS.1555 or Carnobacterium_maltaromaticum_S39_bc39__testmultiplegenomes.RAST.CDS.1557

(aminomethyl)phosphonate degradation
1. diphosphate phosphohydrolase (rxn00001_c0), EC 3.6.1.1
   H2O + PPi => 2 Phosphate + H+  (cytosol_0)
   Genes: Carnobacterium_maltaromaticum_S39_bc39__testmultiplegenomes.RAST.CDS.3706 or Carnobacterium_maltaromaticum_S39_bc39__testmultiplegenomes.RAST.CDS.2902 or (Carnobacterium_maltaromaticum_S39_bc39__testmultiplegenomes.RAST.CDS.2378 or Carnobacterium_maltaromaticum_S39_bc39__testmultiplegenomes.RAST.CDS.2377)

Taurine and hypotaurine metabolism
1. ATP:acetate phosphotransferase (rxn00225_c0), EC 2.7.2.1, 2.7.2.15
   ATP + Acetate <=> ADP + Acetylphosphate  (cytosol_0)
   Genes: Carnobacterium_maltaromaticum_S39_bc39__testmultiplegenomes.RAST.CDS.1923 or Carnobacterium_maltaromaticum_S39_bc39__testmultiplegenomes.RAST.CDS.1922
2. acetyl CoA phosphate acetyltransferase (rxn00173_c0), EC 2.3.1.8
   Phosphate + Acetyl-CoA <=> CoA + Acetylphosphate  (cytosol_0)
   Genes: Carnobacterium_maltaromaticum_S39_bc39__testmultiplegenomes.RAST.CDS.912

Phenylalanine metabolism
1. acetaldehyde:NAD+ oxidoreductase (CoA-acetylating) (rxn00171_c0), EC 1.2.1.10
   NAD + CoA + Acetaldehyde <=> NADH + Acetyl-CoA + H+  (cytosol_0)
   Genes: (Carnobacterium_maltaromaticum_S39_bc39__testmultiplegenomes.RAST.CDS.2911 or Carnobacterium_maltaromaticum_S39_bc39__testmultiplegenomes.RAST.CDS.2914 or Carnobacterium_maltaromaticum_S39_bc39__testmultiplegenomes.RAST.CDS.2206 or Carnobacterium_maltaromaticum_S39_bc39__testmultiplegenomes.RAST.CDS.2913 or Carnobacterium_maltaromaticum_S39_bc39__testmultiplegenomes.RAST.CDS.2912 or Carnobacterium_maltaromaticum_S39_bc39__testmultiplegenomes.RAST.CDS.2910) or (Carnobacterium_maltaromaticum_S39_bc39__testmultiplegenomes.RAST.CDS.2914 or Carnobacterium_maltaromaticum_S39_bc39__testmultiplegenomes.RAST.CDS.2911 or Carnobacterium_maltaromaticum_S39_bc39__testmultiplegenomes.RAST.CDS.771 or Carnobacterium_maltaromaticum_S39_bc39__testmultiplegenomes.RAST.CDS.2910 or Carnobacterium_maltaromaticum_S39_bc39__testmultiplegenomes.RAST.CDS.2912 or Carnobacterium_maltaromaticum_S39_bc39__testmultiplegenomes.RAST.CDS.2913)
2. L-Phenylalanine:2-oxoglutarate aminotransferase (rxn00493_c0), EC 2.6.1.1, 2.6.1.5, 2.6.1.57
   2-Oxoglutarate + L-Phenylalanine <=> L-Glutamate + Phenylpyruvate  (cytosol_0)
   Genes: Carnobacterium_maltaromaticum_S39_bc39__testmultiplegenomes.RAST.CDS.601 or Carnobacterium_maltaromaticum_S39_bc39__testmultiplegenomes.RAST.CDS.2284 or Carnobacterium_maltaromaticum_S39_bc39__testmultiplegenomes.RAST.CDS.2794

Fatty Acid Degradation
1. Acetyl-CoA:acetyl-CoA C-acetyltransferase (rxn00178_c0), EC 2.3.1.9
   2 Acetyl-CoA => CoA + Acetoacetyl-CoA  (cytosol_0)
   Genes: (Carnobacterium_maltaromaticum_S39_bc39__testmultiplegenomes.RAST.CDS.4371 or Carnobacterium_maltaromaticum_S39_bc39__testmultiplegenomes.RAST.CDS.4370) or (Carnobacterium_maltaromaticum_S39_bc39__testmultiplegenomes.RAST.CDS.4370 or Carnobacterium_maltaromaticum_S39_bc39__testmultiplegenomes.RAST.CDS.4371)

glycerol degradation I
1. glycerol transport in/out via diffusion reversible (rxn05581_c0)
   Glycerol [cytosol_0] <=> Glycerol [extracellular_0]
   Genes: Carnobacterium_maltaromaticum_S39_bc39__testmultiplegenomes.RAST.CDS.1552 or Carnobacterium_maltaromaticum_S39_bc39__testmultiplegenomes.RAST.CDS.259

Riboflavin metabolism
1. ATP:riboflavin 5'-phosphotransferase (rxn00392_c0), EC 2.7.1.26
   ATP + Riboflavin <=> ADP + FMN + H+  (cytosol_0)
   Genes: Carnobacterium_maltaromaticum_S39_bc39__testmultiplegenomes.RAST.CDS.2663
2. ATP:FMN adenylyltransferase (rxn00122_c0), EC 2.7.7.2
   ATP + FMN => PPi + FAD  (cytosol_0)
   Genes: Carnobacterium_maltaromaticum_S39_bc39__testmultiplegenomes.RAST.CDS.2663

Carbon fixation in photosynthetic organisms
1. Sedoheptulose 1,7-bisphosphate D-glyceraldehyde-3-phosphate-lyase (rxn01334_c0), EC 4.1.2.-, 4.1.2.13
   Sedoheptulose 1,7-bisphosphate <=> Glycerone-phosphate + D-Erythrose4-phosphate  (cytosol_0)
   Genes: Carnobacterium_maltaromaticum_S39_bc39__testmultiplegenomes.RAST.CDS.444
2. D Fructose 6 phosphate D glyceraldehyde 3 phosphate glycolaldehyde transferase (rxn00785_c0), EC 2.2.1.1
   D-fructose-6-phosphate + Glyceraldehyde3-phosphate <=> D-Xylulose5-phosphate + D-Erythrose4-phosphate  (cytosol_0)
   Genes: Carnobacterium_maltaromaticum_S39_bc39__testmultiplegenomes.RAST.CDS.2738 or Carnobacterium_maltaromaticum_S39_bc39__testmultiplegenomes.RAST.CDS.2739 or Carnobacterium_maltaromaticum_S39_bc39__testmultiplegenomes.RAST.CDS.2737

1,3-propanediol biosynthesis (engineered)
1. D-glucose transport in via proton symport (rxn05573_c0)
   D-Glucose [extracellular_0] + H+ [extracellular_0] => D-Glucose [cytosol_0] + H+ [cytosol_0]
   Genes: Carnobacterium_maltaromaticum_S39_bc39__testmultiplegenomes.RAST.CDS.1241

Carbon fixation pathways in prokaryotes
1. propanoyl CoA NADP plus 2 oxidoreductase (rxn00668_c0), EC 1.3.1.-, 1.3.1.84
   NADPH + Acrylyl-CoA <=> NADP + Propionyl-CoA  (cytosol_0)
   Genes: Carnobacterium_maltaromaticum_S39_bc39__testmultiplegenomes.RAST.CDS.4038

superoxide radicals degradation
1. Superoxide:superoxide oxidoreductase (rxn00206_c0), EC 1.15.1.1
   O2 + H2O2 => 2 H+ + 2 O2-  (cytosol_0)
   Genes: Carnobacterium_maltaromaticum_S39_bc39__testmultiplegenomes.RAST.CDS.2892

Lysine degradation
1. Butanoyl-CoA:acetoacetate CoA-transferase (rxn00994_c0), EC 2.8.3.9
   Butyrate + Acetoacetyl-CoA => Butyryl-CoA + Acetoacetate  (cytosol_0)
   Genes: Carnobacterium_maltaromaticum_S39_bc39__testmultiplegenomes.RAST.CDS.1304
2. 6-Amino-2-oxohexanoate cyclation (rxn02916_c0)
   2-Oxo-6-aminocaproate => H2O + H+ + delta1-Piperideine-2-carboxylate  (cytosol_0)
   Genes: unknown gene

ATP biosynthesis
1. F1 ATPase (rxn08173_c0), EC 3.6.3.14, 7.1.2.2
   ADP [cytosol_0] + Phosphate [cytosol_0] + 4 H+ [extracellular_0] <=> H2O [cytosol_0] + ATP [cytosol_0] + 3 H+ [cytosol_0]
   Genes: Carnobacterium_maltaromaticum_S39_bc39__testmultiplegenomes.RAST.CDS.1212 or Carnobacterium_maltaromaticum_S39_bc39__testmultiplegenomes.RAST.CDS.1211 or (Carnobacterium_maltaromaticum_S39_bc39__testmultiplegenomes.RAST.CDS.1216 and Carnobacterium_maltaromaticum_S39_bc39__testmultiplegenomes.RAST.CDS.1213 and Carnobacterium_maltaromaticum_S39_bc39__testmultiplegenomes.RAST.CDS.1217 and Carnobacterium_maltaromaticum_S39_bc39__testmultiplegenomes.RAST.CDS.1214 and Carnobacterium_maltaromaticum_S39_bc39__testmultiplegenomes.RAST.CDS.1215) or Carnobacterium_maltaromaticum_S39_bc39__testmultiplegenomes.RAST.CDS.1210

superpathway of methylglyoxal degradation
1. D-lactate dehydrogenase (rxn08783_c0), EC 1.1.-.-, 1.1.2.4, 1.1.5.-
   D-Lactate + Ubiquinone-8 => Pyruvate + Ubiquinol-8  (cytosol_0)
   Genes: Carnobacterium_maltaromaticum_S39_bc39__testmultiplegenomes.RAST.CDS.243 or Carnobacterium_maltaromaticum_S39_bc39__testmultiplegenomes.RAST.CDS.244

aerobic respiration I (cytochrome c)
1. dihydronicotinamide adenine dinucleotide coenzyme Q reductase (rxn08975_c0), EC 1.6.5.2, 1.6.5.3, 1.6.5.9
   NADH + H+ + Ubiquinone-8 => NAD + Ubiquinol-8  (cytosol_0)
   Genes: (Carnobacterium_maltaromaticum_S39_bc39__testmultiplegenomes.RAST.CDS.1156 or Carnobacterium_maltaromaticum_S39_bc39__testmultiplegenomes.RAST.CDS.1370 or Carnobacterium_maltaromaticum_S39_bc39__testmultiplegenomes.RAST.CDS.1155 or Carnobacterium_maltaromaticum_S39_bc39__testmultiplegenomes.RAST.CDS.3255 or Carnobacterium_maltaromaticum_S39_bc39__testmultiplegenomes.RAST.CDS.2411 or Carnobacterium_maltaromaticum_S39_bc39__testmultiplegenomes.RAST.CDS.3256) or (Carnobacterium_maltaromaticum_S39_bc39__testmultiplegenomes.RAST.CDS.4328 or Carnobacterium_maltaromaticum_S39_bc39__testmultiplegenomes.RAST.CDS.4327)

sedoheptulose bisphosphate bypass
1. ATP:Sedoheptulose 7-phosphate 1-phosphotransferase (rxn01343_c0), EC 2.7.1.11
   ATP + Sedoheptulose7-phosphate => ADP + H+ + Sedoheptulose 1,7-bisphosphate  (cytosol_0)
   Genes: Carnobacterium_maltaromaticum_S39_bc39__testmultiplegenomes.RAST.CDS.2226

pentose phosphate pathway (oxidative branch) I
1. D glucose 6 phosphate NADP plus 1 oxidoreductase (rxn00604_c0), EC 1.1.1.363, 1.1.1.49
   NADP + D-glucose-6-phosphate => NADPH + H+ + 6-phospho-D-glucono-1-5-lactone  (cytosol_0)
   Genes: Carnobacterium_maltaromaticum_S39_bc39__testmultiplegenomes.RAST.CDS.2900 or Carnobacterium_maltaromaticum_S39_bc39__testmultiplegenomes.RAST.CDS.2899 or Carnobacterium_maltaromaticum_S39_bc39__testmultiplegenomes.RAST.CDS.2898

methanogenesis from H2 and CO2
1. rxn46184_c0, EC 1.2.7.12
   H2O + Formyl-methanofurans + 2 Oxidizedferredoxin <=> CO2 + H+ + Methanofurans + 2 Reducedferredoxin  (cytosol_0)
   Genes: Carnobacterium_maltaromaticum_S39_bc39__testmultiplegenomes.RAST.CDS.3717 or Carnobacterium_maltaromaticum_S39_bc39__testmultiplegenomes.RAST.CDS.3718

S-adenosyl-L-methionine cycle I
1. S ribosylhomocysteine lyase (rxn05958_c0), EC 4.4.1.21
   S-Ribosylhomocysteine => Homocysteine + 4-5-dihydroxy-2-3-pentanedione  (cytosol_0)
   Genes: Carnobacterium_maltaromaticum_S39_bc39__testmultiplegenomes.RAST.CDS.260

superpathway of chorismate metabolism
1. 1,4-dihydroxy-2-naphthoate octaprenyltransferase (rxn08333_c0), EC 2.5.1.74
   1-4-Dihydroxy-2-naphthoate + Farnesylfarnesylgeraniol => CO2 + PPi + 2-Demethylmenaquinol 8  (cytosol_0)
   Genes: Carnobacterium_maltaromaticum_S39_bc39__testmultiplegenomes.RAST.CDS.1368 or Carnobacterium_maltaromaticum_S39_bc39__testmultiplegenomes.RAST.CDS.1533 or Carnobacterium_maltaromaticum_S39_bc39__testmultiplegenomes.RAST.CDS.4653
2. S-adenosylmethione:2-demthylmenaquinole methyltransferase (menaquinone 8) (rxn08130_c0), EC 2.1.1.163
   S-Adenosyl-L-methionine + 2-Demethylmenaquinol 8 <=> S-Adenosyl-homocysteine + H+ + Menaquinol 8  (cytosol_0)
   Genes: Carnobacterium_maltaromaticum_S39_bc39__testmultiplegenomes.RAST.CDS.898 or Carnobacterium_maltaromaticum_S39_bc39__testmultiplegenomes.RAST.CDS.899 or Carnobacterium_maltaromaticum_S39_bc39__testmultiplegenomes.RAST.CDS.897

superpathway of (Kdo)2-lipid A biosynthesis
1. D arabinose 5 phosphate aldose ketose isomerase (rxn01117_c0), EC 5.3.1.13
   D-Arabinose5-phosphate <=> D-Ribulose5-phosphate  (cytosol_0)
   Genes: Carnobacterium_maltaromaticum_S39_bc39__testmultiplegenomes.RAST.CDS.2647

Tyrosine metabolism
1. rxn01203 (rxn01203_c0), EC 4.1.2.-
   2,4-Dihydroxyhept-2-enedioate => Pyruvate + 4-Oxobutanoate  (cytosol_0)
   Genes: Carnobacterium_maltaromaticum_S39_bc39__testmultiplegenomes.RAST.CDS.3130

Histidine metabolism
1. L histidine ammonia lyase urocanate forming (rxn00867_c0), EC 4.3.1.3
   L-Histidine => NH3 + Urocanate  (cytosol_0)
   Genes: Carnobacterium_maltaromaticum_S39_bc39__testmultiplegenomes.RAST.CDS.1306

poly(ribitol phosphate) wall teichoic acid biosynthesis I (B. subtilis)
1. UDP N acetyl D mannosamine N acetyl beta D glucosaminyldiphosphoundecaprenol beta 1 4 N acetylmannosaminyltransferase (rxn03852_c0), EC 2.4.1.187
   UDP-N-acetyl-D-mannosamine + Undecaprenyl diphospho N-acetyl-glucosamine <=> UDP + N-Acetyl-beta-D-mannosaminyl-1,4-N-acetyl-D- glucosaminyldiphosphoundecaprenol  (cytosol_0)
   Genes: Carnobacterium_maltaromaticum_S39_bc39__testmultiplegenomes.RAST.CDS.213

L-lysine biosynthesis I
1. L Aspartate 4 semialdehyde hydro lyase adding pyruvate and cyclizing (rxn01644_c0), EC 4.2.1.52
   Pyruvate + L-Aspartate4-semialdehyde => 2 H2O + H+ + Dihydrodipicolinate  (cytosol_0)
   Genes: Carnobacterium_maltaromaticum_S39_bc39__testmultiplegenomes.RAST.CDS.2078

Synthesis and degradation of ketone bodies
1. acetyl CoA acetoacetyl CoA C acetyltransferase thioester hydrolysing carboxymethyl forming (rxn01454_c0), EC 2.3.3.10, 4.1.3.5
   H2O + Acetyl-CoA + Acetoacetyl-CoA => CoA + H+ + HMG-CoA  (cytosol_0)
   Genes: Carnobacterium_maltaromaticum_S39_bc39__testmultiplegenomes.RAST.CDS.4372 or Carnobacterium_maltaromaticum_S39_bc39__testmultiplegenomes.RAST.CDS.4373

Lipoic acid metabolism
1. ATP:lipoate adenylyltransferase (rxn07584_c0), EC 2.7.7.63
   ATP + Lipoate => PPi + Lipoyl-AMP  (cytosol_0)
   Genes: Carnobacterium_maltaromaticum_S39_bc39__testmultiplegenomes.RAST.CDS.3215 or Carnobacterium_maltaromaticum_S39_bc39__testmultiplegenomes.RAST.CDS.3929
2. ATP:lipoate adenylyltransferase (rxn15699_c0), EC 2.7.7.63
   ATP + (R)-Lipoic acid => PPi + Lipoyl-AMP  (cytosol_0)
   Genes: Carnobacterium_maltaromaticum_S39_bc39__testmultiplegenomes.RAST.CDS.3929 or Carnobacterium_maltaromaticum_S39_bc39__testmultiplegenomes.RAST.CDS.3215

Biotin metabolism
1. Biotin:CoA ligase (AMP-forming) (rxn00792_c0), EC 6.2.1.11, 6.3.4.10, 6.3.4.11
   ATP + BIOT => PPi + Biotinyl-5-AMP  (cytosol_0)
   Genes: Carnobacterium_maltaromaticum_S39_bc39__testmultiplegenomes.RAST.CDS.2074
2. Biotinyl-5'-AMP:apo-[carboxylase] ligase (AMP-forming) (rxn06864_c0), EC 6.3.4.10, 6.3.4.11, 6.3.4.15
   Biotinyl-5-AMP + Apo-[carboxylase] <=> AMP + H+ + Holo-[carboxylase]  (cytosol_0)
   Genes: Carnobacterium_maltaromaticum_S39_bc39__testmultiplegenomes.RAST.CDS.2074

Ascorbate and aldarate metabolism
1. L-ascorbate 6-phosphate lactonase (rxn07492_c0), EC 3.1.1.-
   H2O + L-Ascorbate 6-phosphate => 3-keto-L-gulonate-6-phosphate  (cytosol_0)
   Genes: Carnobacterium_maltaromaticum_S39_bc39__testmultiplegenomes.RAST.CDS.2055

Butirosin and neomycin biosynthesis
1. FMNH2:NADP+ oxidoreductase (rxn03975_c0), EC 1.5.1.-, 1.5.1.29, 1.5.1.38
   NADPH + FMN + 2 H+ => NADP + FMNH2  (cytosol_0)
   Genes: Carnobacterium_maltaromaticum_S39_bc39__testmultiplegenomes.RAST.CDS.2604

rubber biosynthesis
1. Farnesyl diphosphate Isopentenyl diphosphate farnesyl cistransferase (rxn03843_c0), EC 2.5.1.-
   Isopentenyldiphosphate + Farnesyldiphosphate => PPi + H+ + trans,trans,cis-Geranylgeranyl diphosphate  (cytosol_0)
   Genes: Carnobacterium_maltaromaticum_S39_bc39__testmultiplegenomes.RAST.CDS.2697 or Carnobacterium_maltaromaticum_S39_bc39__testmultiplegenomes.RAST.CDS.2696

glycerol degradation V
1. Phosphoenolpyruvate:glycerone phosphotransferase (rxn00745_c0), EC 2.7.1.121
   Phosphoenolpyruvate + Glycerone <=> Pyruvate + Glycerone-phosphate  (cytosol_0)
   Genes: Carnobacterium_maltaromaticum_S39_bc39__testmultiplegenomes.RAST.CDS.3240 or Carnobacterium_maltaromaticum_S39_bc39__testmultiplegenomes.RAST.CDS.175 or Carnobacterium_maltaromaticum_S39_bc39__testmultiplegenomes.RAST.CDS.175 or Carnobacterium_maltaromaticum_S39_bc39__testmultiplegenomes.RAST.CDS.176 or (Carnobacterium_maltaromaticum_S39_bc39__testmultiplegenomes.RAST.CDS.172 or Carnobacterium_maltaromaticum_S39_bc39__testmultiplegenomes.RAST.CDS.177)

formaldehyde oxidation II (glutathione-dependent)
1. S-(hydroxymethyl)glutathione:NADP+ oxidoreductase (rxn04938_c0), EC 1.1.1.284
   NADP + S-(Hydroxymethyl)glutathione <=> NADPH + H+ + S-Formylglutathione  (cytosol_0)
   Genes: Carnobacterium_maltaromaticum_S39_bc39__testmultiplegenomes.RAST.CDS.692

heterolactic fermentation
1. rxn11040 (rxn11040_c0), EC 1.1.1.343, 1.1.1.44
   NAD + 6-Phospho-D-gluconate => NADH + CO2 + D-Ribulose5-phosphate  (cytosol_0)
   Genes: Carnobacterium_maltaromaticum_S39_bc39__testmultiplegenomes.RAST.CDS.2989 or Carnobacterium_maltaromaticum_S39_bc39__testmultiplegenomes.RAST.CDS.2988 or Carnobacterium_maltaromaticum_S39_bc39__testmultiplegenomes.RAST.CDS.905 or Carnobacterium_maltaromaticum_S39_bc39__testmultiplegenomes.RAST.CDS.2990 or Carnobacterium_maltaromaticum_S39_bc39__testmultiplegenomes.RAST.CDS.904

Thiamine metabolism
1. ATP thiamine diphosphotransferase (rxn00440_c0), EC 2.7.6.2
   ATP + Thiamin => AMP + TPP + H+  (cytosol_0)
   Genes: Carnobacterium_maltaromaticum_S39_bc39__testmultiplegenomes.RAST.CDS.2168

acetoin degradation
1. acetyl CoA acetoin O acetyltransferase (rxn09953_c0), EC 2.3.1.190
   NAD + CoA + ACTN <=> NADH + Acetyl-CoA + H+ + Acetaldehyde  (cytosol_0)
   Genes: Carnobacterium_maltaromaticum_S39_bc39__testmultiplegenomes.RAST.CDS.3928 or (Carnobacterium_maltaromaticum_S39_bc39__testmultiplegenomes.RAST.CDS.3927 or Carnobacterium_maltaromaticum_S39_bc39__testmultiplegenomes.RAST.CDS.3926)

Tryptophan metabolism
1. rxn02989 (rxn02989_c0)
   2-Amino-3-carboxymuconate semialdehyde => H2O + Quinolinate  (cytosol_0)
   Genes: unknown gene

ophiobolin F biosynthesis
1. geranylgeranyl diphosphate isopentenyl diphosphate transtransferase (rxn05287_c0), EC 2.5.1.81
   Isopentenyldiphosphate + Geranylgeranyl diphosphate => PPi + H+ + pendp  (cytosol_0)
   Genes: Carnobacterium_maltaromaticum_S39_bc39__testmultiplegenomes.RAST.CDS.4661 or Carnobacterium_maltaromaticum_S39_bc39__testmultiplegenomes.RAST.CDS.4662

Sulfur metabolism
1. adenosine 3 5 bisphosphate sulfite oxidized thioredoxin oxidoreductase 3 phosphoadenosine 5 phosphosulfate forming (rxn05239_c0), EC 1.8.4.8
   3-phosphoadenylylsulfate + trdrd => Adenosine 3-5-bisphosphate + H+ + Sulfite + trdox  (cytosol_0)
   Genes: Carnobacterium_maltaromaticum_S39_bc39__testmultiplegenomes.RAST.CDS.3288 or Carnobacterium_maltaromaticum_S39_bc39__testmultiplegenomes.RAST.CDS.3086 or Carnobacterium_maltaromaticum_S39_bc39__testmultiplegenomes.RAST.CDS.3287

enterobacterial common antigen biosynthesis
1. UDP N acetyl D glucosamine undecaprenyl phosphate N acetyl D glucosamine phosphotransferase (rxn08040_c0), EC 2.7.8.33
   UDP-N-acetylglucosamine + Undecaprenylphosphate <=> UMP + Undecaprenyl diphospho N-acetyl-glucosamine  (cytosol_0)
   Genes: Carnobacterium_maltaromaticum_S39_bc39__testmultiplegenomes.RAST.CDS.3745

Benzoate degradation
1. 4-Carboxymuconolactone carboxy-lyase (rxn02483_c0), EC 4.1.1.44
   H+ + 4-Carboxymuconolactone => CO2 + 3-oxoadipate-enol-lactone  (cytosol_0)
   Genes: Carnobacterium_maltaromaticum_S39_bc39__testmultiplegenomes.RAST.CDS.1385 or Carnobacterium_maltaromaticum_S39_bc39__testmultiplegenomes.RAST.CDS.2203

long-chain fatty acid activation
1. acyl coenzyme A ligase (rxn09449_c0), EC 6.2.1.3
   ATP + CoA + ocdca => PPi + AMP + H+ + strcoa  (cytosol_0)
   Genes: Carnobacterium_maltaromaticum_S39_bc39__testmultiplegenomes.RAST.CDS.430 or Carnobacterium_maltaromaticum_S39_bc39__testmultiplegenomes.RAST.CDS.431
2. acyl coenzyme A ligase (rxn05736_c0), EC 6.2.1.3
   ATP + CoA + Myristic acid => PPi + AMP + H+ + Myristoyl-CoA  (cytosol_0)
   Genes: Carnobacterium_maltaromaticum_S39_bc39__testmultiplegenomes.RAST.CDS.430 or Carnobacterium_maltaromaticum_S39_bc39__testmultiplegenomes.RAST.CDS.431

L-ascorbate degradation I (bacterial, anaerobic)
1. L-ascorbate transport via PEP:Pyr PTS (periplasm) (rxn08158_c0)
   L-Ascorbate [extracellular_0] + Phosphoenolpyruvate [cytosol_0] <=> Pyruvate [cytosol_0] + L-Ascorbate 6-phosphate [cytosol_0]
   Genes: (Carnobacterium_maltaromaticum_S39_bc39__testmultiplegenomes.RAST.CDS.2057 or Carnobacterium_maltaromaticum_S39_bc39__testmultiplegenomes.RAST.CDS.2056 or Carnobacterium_maltaromaticum_S39_bc39__testmultiplegenomes.RAST.CDS.2058) or Carnobacterium_maltaromaticum_S39_bc39__testmultiplegenomes.RAST.CDS.2059 or Carnobacterium_maltaromaticum_S39_bc39__testmultiplegenomes.RAST.CDS.2060

9-decynoate biosynthesis
1. acyl-[acyl-carrier-protein] synthetase  (n-C10:0) (rxn08021_c0), EC 6.2.1.20
   ATP + Decanoate + ACP => PPi + AMP + H+ + Decanoyl-ACP  (cytosol_0)
   Genes: Carnobacterium_maltaromaticum_S39_bc39__testmultiplegenomes.RAST.CDS.2181 or Carnobacterium_maltaromaticum_S39_bc39__testmultiplegenomes.RAST.CDS.2847

pyruvate fermentation to ethanol II
1. pyruvate carboxy lyase acetaldehyde forming (rxn00168_c0), EC 4.1.1.1
   Pyruvate + H+ => CO2 + Acetaldehyde  (cytosol_0)
   Genes: Carnobacterium_maltaromaticum_S39_bc39__testmultiplegenomes.RAST.CDS.821

L-lysine degradation VII
1. RXN-8243 (rxn24718_c0)
   H2O2 + 2-Oxo-6-aminocaproate => H2O + CO2 + 5-Aminopentanoate  (cytosol_0)
   Genes: unknown gene

pyruvate fermentation to acetate and lactate I
1. pyruvate:NAD+ 2-oxidoreductase (CoA-acetylating) (rxn00154_c0), EC 1.2.1.-, 1.2.1.M10, 1.2.4.1
   NAD + CoA + Pyruvate => NADH + CO2 + Acetyl-CoA  (cytosol_0)
   Genes: (Carnobacterium_maltaromaticum_S39_bc39__testmultiplegenomes.RAST.CDS.2002 or Carnobacterium_maltaromaticum_S39_bc39__testmultiplegenomes.RAST.CDS.2004 or Carnobacterium_maltaromaticum_S39_bc39__testmultiplegenomes.RAST.CDS.2003) or Carnobacterium_maltaromaticum_S39_bc39__testmultiplegenomes.RAST.CDS.2005 or (Carnobacterium_maltaromaticum_S39_bc39__testmultiplegenomes.RAST.CDS.2010 or Carnobacterium_maltaromaticum_S39_bc39__testmultiplegenomes.RAST.CDS.2011) or (Carnobacterium_maltaromaticum_S39_bc39__testmultiplegenomes.RAST.CDS.2008 or Carnobacterium_maltaromaticum_S39_bc39__testmultiplegenomes.RAST.CDS.2006 or Carnobacterium_maltaromaticum_S39_bc39__testmultiplegenomes.RAST.CDS.2007 or Carnobacterium_maltaromaticum_S39_bc39__testmultiplegenomes.RAST.CDS.2009)

UDP-N-acetyl-beta-L-fucosamine biosynthesis
1. UDP-2-acetamido-2,6-dideoxy-beta-L-talose 2-epimerase (rxn40418_c0), EC 5.1.3.28
   UDP-2-acetamido-2,6-dideoxy-beta-L-talose <=> UDP-2-acetamido-2,6-dideoxy-L-galactose(2-)  (cytosol_0)
   Genes: Carnobacterium_maltaromaticum_S39_bc39__testmultiplegenomes.RAST.CDS.3462

iron reduction and absorption
1. Fe2 plus NAD plus oxidoreductase (rxn00068_c0), EC 1.16.1.7
   NAD + 2 Fe2+ + H+ <=> 2 fe3 + NADH  (cytosol_0)
   Genes: unknown gene

Lipid A-core biosynthesis (E. coli K-12)
1. heptosyltransferase I (LPS core synthesis) (rxn08710_c0), EC 2.4.-.-
   kdo2-lipid a + 3 H+ + ADP-L-glycero-D-manno-heptose => ADP + heptosyl-kdo2-lipidA  (cytosol_0)
   Genes: unknown gene
2. heptosyltransferase II (LPS core synthesis) (rxn08711_c0), EC 2.-.-.-
   ADP-L-glycero-D-manno-heptose + heptosyl-kdo2-lipidA => heptosyl-heptosyl-kdo2-lipidA + ADP  (cytosol_0)
   Genes: unknown gene